# Sulfur cycle - Gottschalkia acidurici
KEGG pathway cad01320
Organism: Gottschalkia acidurici (Prokaryotes > Bacteria > other Bacillota > Gottschalkia)
Genes are placed on KEGG's reference pathway by orthology. The organism may not use every step.
Class: Pathway map

## Assimilatory sulfate reduction, sulfate => H2S (module M00176, partly present)
(1) Sulfate => Adenylyl sulfate. ATP + Sulfate <=> Diphosphate + Adenylyl sulfate (R00529, EC 2.7.7.4). Catalysed by bifunctional enzyme CysN/CysC: cysN (Curi_c25190); sulfate adenylyltransferase subunit 2: cysD5 (Curi_c25200).
(2) Adenylyl sulfate => 3'-Phosphoadenylyl sulfate. ATP + Adenylyl sulfate <=> ADP + 3'-Phosphoadenylyl sulfate (R00509, EC 2.7.1.25). Catalysed by adenylylsulfate kinase: cysC (Curi_c25260); bifunctional enzyme CysN/CysC: cysN.
(3) 3'-Phosphoadenylyl sulfate => Sulfite. Reaction R02021. No gene is listed for this step.
(4) Sulfite => Hydrogen sulfide. Hydrogen sulfide + 6 Oxidized ferredoxin + 3 H2O <=> Sulfite + 6 Reduced ferredoxin + 6 H+ (R00859, EC 1.8.7.1). Catalysed by sulfite reductase (ferredoxin): nirA (Curi_c25270).

## Further reactions
Adenylyl sulfate => Sulfite. AMP + Sulfite + FAD <=> Adenylyl sulfate + FADH2 (R08553, EC 1.8.99.2). Catalysed by adenylylsulfate reductase, subunit A: aprA (Curi_c25250); adenylylsulfate reductase, subunit B: Curi_c25240.
Hydrogen sulfide => L-Cysteine. O-Acetyl-L-serine + Hydrogen sulfide <=> L-Cysteine + Acetate (R00897, EC 2.5.1.47). Catalysed by cysteine synthase: cysK (Curi_c21690).

## Modules complete in this genome
Cysteine biosynthesis, serine => cysteine (M00021)
